One subsystem of Gut microbiome atlas model msp_0198, a genome-scale metabolic model of Coprobacter secundus == Gabonia massiliensis (metagenomic species pangenome msp_0198): 19 reactions.
The model file names no subsystems; reactions are grouped by the subsystem or pathway that their identifiers have in BiGG, VMH, KEGG or MetaCyc, so a group may be only a fragment of its pathway.

1. 2,5-dioxopentanoate:NADP+ 5-oxidoreductase, EC 1.2.1.26
   H2O + NADP + 2,5-Dioxopentanoate → NADPH + 2-Oxoglutarate + 2 H+  (cytosol)

2. UDPglucose:NAD+ oxidoreductase, EC 1.1.1.22
   H2O + 2 NAD + UDP-glucose → 2 NADH + 3 H+ + UDPglucuronate  (cytosol)

3. D-xylose:NADP+ 1-oxidoreductase, EC 1.1.1.179
   NADP + Xylose ⇌ NADPH + H+ + D-Xylonolactone  (cytosol)

4. ATP:D-ribulose 5-phosphotransferase, EC 2.7.1.16, 2.7.1.47
   ATP + D-Ribulose → ADP + D-Ribulose5-phosphate  (cytosol)

5. D-Altronate hydro-lyase, EC 4.2.1.7
   D-Altronate → H2O + 2-keto-3-deoxygluconate  (cytosol)

6. L-Arabitol:NAD+ 1-oxidoreductase, EC 1.1.1.21
   NADH + H+ + L-Arabinose → NAD + L-Lyxitol  (cytosol)

7. L-Arabitol:NADP+ 1-oxidoreductase, EC 1.1.1.21
   NADPH + H+ + L-Arabinose → NADP + L-Lyxitol  (cytosol)

8. ATP:L-rhamnulose 1-phosphotransferase, EC 2.7.1.5
   ATP + L-Lyxulose ⇌ ADP + L-Xylulose 1-phosphate  (cytosol)

9. L-Xylulose 1-phosphate lactaldehyde-lyase, EC 4.1.2.19
   L-Xylulose 1-phosphate → Glycerone-phosphate + Glycolaldehyde  (cytosol)

10. ATP:L-ribulose 5-phosphotransferase, EC 2.7.1.16
   ATP + L-Ribulose → ADP + L-ribulose-5-phosphate  (cytosol)

11. L-ribulose-5-phosphate 4-epimerase, EC 5.1.3.4
   L-ribulose-5-phosphate ⇌ D-Xylulose5-phosphate  (cytosol)

12. D-Altronate:NAD+ 3-oxidoreductase, EC 1.1.1.58
   NAD + D-Altronate ⇌ NADH + H+ + D-Tagaturonate  (cytosol)

13. D-Galacturonate ketol-isomerase, EC 5.3.1.12
   D-Galacturonate ⇌ D-Tagaturonate  (cytosol)

14. 5-Dehydro-4-deoxy-D-glucuronate ketol-isomerase, EC 5.3.1.17
   5-Dehydro-4-deoxy-D-glucuronate ⇌ 2,5-Diketo-3-deoxy-D-gluconate  (cytosol)

15. 2-Dehydro-3-deoxy-D-gluconate:NAD+ 5-oxidoreductase, EC 1.1.1.125, 1.1.1.127
   NADH + H+ + 2,5-Diketo-3-deoxy-D-gluconate → NAD + 2-keto-3-deoxygluconate  (cytosol)

16. D-mannonate hydro-lyase, EC 4.2.1.8
   D-Mannonate → H2O + 2-keto-3-deoxygluconate  (cytosol)

17. rxn05122, EC 3.2.1.67
   H2O + Digalacturonate → 2 D-Galacturonate  (cytosol)

18. beta-D-Glucuronoside glucuronosohydrolase, EC 3.2.1.31
   H2O + Glucuronide → Alcohol + Glucuronate  (cytosol)

19. D-Glucuronate ketol-isomerase, EC 5.3.1.12
   Glucuronate ⇌ D-Fructuronate  (cytosol)

Subsystem: Pentose and glucuronate interconversions